EMBL GEMs Helicobacter winghamensis ATCC BAA 430: Oxidative Phosphorylation
Organism: Helicobacter winghamensis ATCC BAA 430
10 reactions and 10 genes.
The model file names no subsystems; reactions are grouped by the subsystem or pathway that their identifiers have in BiGG, VMH, KEGG or MetaCyc, so a group may be only a fragment of its pathway.

- ATP [cytosol] + H2O [cytosol] + Calcium [extracellular space] → ADP [cytosol] + Calcium [cytosol] + H+ [cytosol] + Phosphate [cytosol]. Calcium transport via ABC system (EC 3.6.3.8), encoded by WP_006801995.1.
- 2 H+ [cytosol] + 0.5 O2 [cytosol] + Ubiquinol-8 [cytosol] → H2O [cytosol] + Ubiquinone-8 [cytosol] + 2 H+ [extracellular space]. Cytochrome oxidase bd (ubiquinol-8: 2 protons), encoded by WP_006802482.1 and WP_006802483.1.
- 2 H+ [cytosol] + 0.5 O2 [cytosol] + Ubiquinol-8 [cytosol] → H2O [cytosol] + Ubiquinone-8 [cytosol] + 2 H+ [periplasm]. Cytochrome oxidase bd (ubiquinol-8: 2 protons) (periplasm), encoded by WP_006802482.1 and WP_006802483.1.
- Formate [cytosol] + 3 H+ [cytosol] + Ubiquinone-8 [cytosol] → CO2 [cytosol] + Ubiquinol-8 [cytosol] + 2 H+ [extracellular space]. Formate dehydrogenase (quinone-8: 2 protons) (EC 1.2.2.1), encoded by WP_083781406.1.
- H+ + NADPH + Ubiquinone-8 → NADP+ + Ubiquinol-8 in the cytosol. NADPH Quinone Reductase (Ubiquinone-8), encoded by WP_006802966.1.
- H+ + NADPH + Oxidized thioredoxin → NADP+ + Reduced thioredoxin in the cytosol. Thioredoxin reductase (NADPH) (EC 1.8.1.9), encoded by WP_006802134.1 or (WP_006801779.1 and WP_006801781.1 and WP_006802566.1 and WP_006802906.1).
- 2 H+ [cytosol] + Menaquinol 8 [cytosol] + 0.5 O2 [cytosol] → H2O [cytosol] + Menaquinone 8 [cytosol] + 2 H+ [periplasm]. Cytochrome oxidase bd (menaquinol-8: 2 protons) (periplasm), encoded by WP_006802482.1 and WP_006802483.1.
- H+ + Menaquinone 8 + NADPH → Menaquinol 8 + NADP+ in the cytosol. NADPH Quinone Reductase (Menaquinone-8), encoded by WP_006802966.1.
- 2-Demethylmenaquinol 8 [cytosol] + Dimethyl sulfoxide [extracellular space] → 2-Demethylmenaquinone 8 [cytosol] + Dimethyl sulfide [extracellular space] + H2O [extracellular space]. Dimethyl sulfoxide reductase (Demethylmenaquinol 8), no gene assigned.
- 2-Demethylmenaquinone 8 + H+ + NADPH → 2-Demethylmenaquinol 8 + NADP+ in the cytosol. NADPH Quinone Reductase (2-Demethylmenaquinone-8), encoded by WP_006802966.1.